Thiamine metabolism in Escherichia coli 541 15
Subsystem of AGORA2 Escherichia coli 541 15, a genome-scale metabolic model of Escherichia coli 541 15, version 2.01. It holds 15 reactions and 23 genes.

- 5-amino-1-(5-phospho-D-ribosyl)imidazole + H2O => 4-Amino-5-hydroxymethyl-2-methylpyrimidine + glycolaldehyde + 0.5 O2 + phosphate in the cytosol. 4-amino-5-hydroxymethyl-2-methylpyrimidine synthetase, encoded by EC54115_RS14675.
- 4-Amino-5-hydroxymethyl-2-methylpyrimidine + ATP => 4-Amino-2-methyl-5-phosphomethylpyrimidine + ADP + H+ in the cytosol. hydroxymethylpyrimidine kinase (ATP) (EC 2.7.1.49), encoded by EC54115_RS19535.
- 4-Amino-2-methyl-5-phosphomethylpyrimidine + ATP => 2-Methyl-4-amino-5-hydroxymethylpyrimidine diphosphate + ADP in the cytosol. phosphomethylpyrimidine kinase (EC 2.7.4.7), encoded by 752785.3.965_18.peg.
- 2-Methyl-4-amino-5-hydroxymethylpyrimidine diphosphate + 4-Methyl-5-(2-phosphoethyl)-thiazole + H+ => Diphosphate + Thiamin monophosphate in the cytosol. thiamine-phosphate diphosphorylase (EC 2.5.1.3), encoded by EC54115_RS14680.
- H2O + Thiamin monophosphate => phosphate + Thiamin in the cytosol. Thiamin Phosphatase (EC 3.1.3.1, 3.1.3.100, 3.1.3.2), encoded by WP_001299673.1.
- ATP + Thiamin => ADP + H+ + Thiamin monophosphate in the cytosol. thiamine kinase (EC 2.7.1.89), encoded by EC54115_RS04735 or WP_001116576.1.
- ATP + Thiamin monophosphate => ADP + Thiamine diphosphate in the cytosol. thiamine-phosphate kinase (EC 2.7.4.16), encoded by WP_000742109.1 or EC54115_RS15000.
- 2-Methyl-4-amino-5-hydroxymethylpyrimidine diphosphate + 4-Methyl-5-[2-(phosphonooxy)ethyl]-1,3-thiazole-2-carboxylate + 2 H+ <=> CO2 + Diphosphate + Thiamin monophosphate in the cytosol. Thiamine-phosphate diphosphorylase, encoded by 752785.3.1936_5.peg.
- H2O + Thiamin => 4-Amino-5-hydroxymethyl-2-methylpyrimidine + 4-Methyl-5-(2-hydroxyethyl)-thiazole + H+ in the cytosol. thiaminase (EC 3.5.99.2), encoded by WP_000766882.1 or EC54115_RS09455 or WP_001237072.1.
- 4-Methyl-5-(2-hydroxyethyl)-thiazole + ATP => 4-Methyl-5-(2-phosphoethyl)-thiazole + ADP + H+ in the cytosol. hydroxyethylthiazole kinase (EC 2.7.1.50), encoded by WP_001195564.1 or EC54115_RS19540.
- 5-amino-1-(5-phospho-D-ribosyl)imidazole + H2O + NAD+ => 4-Amino-2-methyl-5-phosphomethylpyrimidine + 2 Formate + 3 H+ + NADH in the cytosol. 4-amino-2-methyl-5-phosphomethylpyrimidine synthetase, no gene assigned.
- 5-amino-1-(5-phospho-D-ribosyl)imidazole + S-Adenosyl-L-methionine => 4-Amino-2-methyl-5-phosphomethylpyrimidine + carbon monoxide + 5-Deoxyadenosine + Formate + 2 H+ + L-methionine in the cytosol. 4-amino-2-methyl-5-phosphomethylpyrimidine synthetase, encoded by 752785.3.1937_16.peg.
- Adenylyl-[ThiS protein] + S-sulfanylcysteine-[IscS protein] + NADPH <=> AMP + HS-[IscS protein] + NADP+ + Thiocarboxy-[ThiS protein] in the cytosol. tRNA uracil 4-sulfurtransferase, encoded by 752785.3.1865_21.peg.
- 1-deoxy-D-xylulose 5-phosphate + Iminoglycine + Thiocarboxy-[ThiS protein] <=> 2-[(2R,5Z)-2-Carboxy-4-methylthiazol-5(2H)-ylidene]ethyl phosphate + 2 H2O + H+ + [ThiS protein] in the cytosol. Thiazole synthase, encoded by 752785.3.1933.peg.
- ATP + L-cysteine + 1-deoxy-D-xylulose 5-phosphate + L-tyrosine => 4-Hydroxy-benzyl alcohol + 4-Methyl-5-(2-phosphoethyl)-thiazole + L-alanine + AMP + CO2 + H2O + H+ + Diphosphate in the cytosol. thiazole phosphate synthesis, encoded by (EC54115_RS14685 or EC54115_RS16850) and unknown genes and EC54115_RS14695 and (EC54115_RS14690 or WP_001166232.1).